One subsystem of GCA_000024265.1 (dienerlab/2026_strain_course), a genome-scale metabolic model of an organism or community that the file does not name: 40 reactions and 14 genes.

reaction | equation | compartment | EC | gene rule | PMID
Butyryl-[acyl-carrier protein]:malonyl-CoA C-acyltransferase(decarboxylating, oxoacyl- and enoyl-reducing) | H+ + NADH + But-2-enoyl-[acyl-carrier protein] => NAD + Butyryl-ACP | cytosol | 2.3.1.85, 2.3.1.86 | CP001726_1_1790 or CP001726_1_1815 or CP001726_1_1828 or CP001726_1_1850 or CP001726_1_1985 or CP001726_1_2874 or CP001726_1_3093 | -
butyryl-[acyl-carrier protein]:malonyl-[acyl-carrier-protein] C-acyltransferase (decarboxylating) | H+ + Butyryl-ACP + Malonyl-acyl-carrierprotein- => CO2 + 3-Oxohexanoyl-[acp] + ACP | cytosol | 2.3.1.85, 2.3.1.86 | CP001726_1_1790 or CP001726_1_1815 or CP001726_1_1828 or CP001726_1_1850 or CP001726_1_1982 or CP001726_1_1983 or CP001726_1_2874 or CP001726_1_2883 or CP001726_1_3093 | -
(3R)-3-Hydroxyhexanoyl-[acyl-carrier-protein]:NADP+ oxidoreductase | NADP + D-3-Hydroxyhexanoyl-[acp] <=> H+ + NADPH + 3-Oxohexanoyl-[acp] | cytosol | 2.3.1.85, 2.3.1.86 | CP001726_1_1790 or CP001726_1_1815 or CP001726_1_1828 or CP001726_1_1850 or CP001726_1_1983 or CP001726_1_2874 or CP001726_1_3093 | -
acetyl-CoA:[acyl-carrier-protein] S-acetyltransferase | Acetyl-CoA + ACP <=> CoA + Acetyl-ACP | cytosol | 2.3.1.85, 2.3.1.86 | CP001726_1_1790 or CP001726_1_1815 or CP001726_1_1828 or CP001726_1_1850 or CP001726_1_1983 or CP001726_1_2874 or CP001726_1_2883 or CP001726_1_3093 | -
Acyl-[acyl-carrier-protein]:malonyl-[acyl-carrier-protein] C-acyltransferase (decarboxylating) | H+ + Malonyl-acyl-carrierprotein- + Acetyl-ACP => CO2 + Acetoacetyl-ACP + ACP | cytosol | 2.3.1.85, 2.3.1.86 | CP001726_1_1790 or CP001726_1_1815 or CP001726_1_1828 or CP001726_1_1850 or CP001726_1_1982 or CP001726_1_1983 or CP001726_1_2874 or CP001726_1_2883 or CP001726_1_3093 | -
(3R)-3-Hydroxybutanoyl-[acyl-carrier protein]:NADP+ oxidoreductase | NADP + (R)-3-Hydroxybutanoyl-[acyl-carrier protein] <=> H+ + NADPH + Acetoacetyl-ACP | cytosol | 2.3.1.85, 2.3.1.86 | CP001726_1_1790 or CP001726_1_1815 or CP001726_1_1828 or CP001726_1_1850 or CP001726_1_1983 or CP001726_1_2874 or CP001726_1_3093 | -
Malonyl-CoA:[acyl-carrier-protein] S-malonyltransferase | Malonyl-CoA + ACP => CoA + Malonyl-acyl-carrierprotein- | cytosol | 2.3.1.85, 2.3.1.86 | CP001726_1_1790 or CP001726_1_1815 or CP001726_1_1828 or CP001726_1_1850 or CP001726_1_1983 or CP001726_1_2874 or CP001726_1_3093 | -
Octanoyl-[acyl-carrier protein]:malonyl-[acyl-carrier-protein] C-acyltransferase (decarboxylating) | H+ + Octanoyl-ACP + Malonyl-acyl-carrierprotein- => CO2 + 3-oxodecanoyl-acp + ACP | cytosol | 2.3.1.85, 2.3.1.86 | CP001726_1_1790 or CP001726_1_1815 or CP001726_1_1828 or CP001726_1_1850 or CP001726_1_1982 or CP001726_1_1983 or CP001726_1_2874 or CP001726_1_2883 or CP001726_1_3093 | -
(3R)-3-Hydroxydecanoyl-[acyl-carrier-protein]:NADP+ oxidoreductase | H+ + NADPH + 3-oxodecanoyl-acp => NADP + (R)-3-Hydroxydecanoyl-[acyl-carrier protein] | cytosol | 2.3.1.85, 2.3.1.86 | CP001726_1_1790 or CP001726_1_1815 or CP001726_1_1828 or CP001726_1_1850 or CP001726_1_1983 or CP001726_1_2874 or CP001726_1_3093 | -
(3R)-3-Hydroxybutanoyl-[acyl-carrier-protein] hydro-lyase | (R)-3-Hydroxydecanoyl-[acyl-carrier protein] <=> H2O + (2E)-Decenoyl-[acp] | cytosol | 2.3.1.85, 2.3.1.86 | CP001726_1_1790 or CP001726_1_1815 or CP001726_1_1828 or CP001726_1_1850 or CP001726_1_1983 or CP001726_1_2874 or CP001726_1_3093 | -
Decanoyl-[acyl-carrier protein]:malonyl-CoA C-acyltransferase(decarboxylating, oxoacyl- and enoyl-reducing) | H+ + NADH + (2E)-Decenoyl-[acp] => NAD + Decanoyl-ACP | cytosol | 2.3.1.85, 2.3.1.86 | CP001726_1_1790 or CP001726_1_1815 or CP001726_1_1828 or CP001726_1_1850 or CP001726_1_1985 or CP001726_1_2874 or CP001726_1_3093 | -
Decanoyl-[acyl-carrier protein]:malonyl-[acyl-carrier-protein] C-acyltransferase (decarboxylating) | H+ + Decanoyl-ACP + Malonyl-acyl-carrierprotein- => CO2 + 3-oxododecanoyl-acp + ACP | cytosol | 2.3.1.85, 2.3.1.86 | CP001726_1_1790 or CP001726_1_1815 or CP001726_1_1828 or CP001726_1_1850 or CP001726_1_1982 or CP001726_1_1983 or CP001726_1_2874 or CP001726_1_2883 or CP001726_1_3093 | -
(3R)-3-Hydroxydodecanoyl-[acyl-carrier-protein]:NADP+ oxidoreductase | NADP + D-3-Hydroxydodecanoyl-[acp] <=> H+ + NADPH + 3-oxododecanoyl-acp | cytosol | 2.3.1.85, 2.3.1.86 | CP001726_1_1790 or CP001726_1_1815 or CP001726_1_1828 or CP001726_1_1850 or CP001726_1_1983 or CP001726_1_2874 or CP001726_1_3093 | -
fatty-acyl-ACP hydrolase | H2O + Decanoyl-ACP => H+ + ACP + Decanoate | cytosol | 3.1.2.14 | - | -
Decanoyl-[acyl-carrier protein]:malonyl-CoA C-acyltransferase(decarboxylating, oxoacyl- and enoyl-reducing and thioester-hydrolysing) | H+ + NADPH + (2E)-Decenoyl-[acp] => NADP + Decanoyl-ACP | cytosol | 2.3.1.85, 2.3.1.86 | CP001726_1_1790 or CP001726_1_1815 or CP001726_1_1828 or CP001726_1_1850 or CP001726_1_1985 or CP001726_1_2874 or CP001726_1_3093 | -
Tetradecanoyl-[acyl-carrier protein]:malonyl-[acyl-carrier-protein] C-acyltransferase (decarboxylating) | H+ + Myristoyl-ACP + Malonyl-acyl-carrierprotein- => CO2 + 3-oxohexadecanoyl-acp + ACP | cytosol | 2.3.1.85, 2.3.1.86 | CP001726_1_1790 or CP001726_1_1815 or CP001726_1_1828 or CP001726_1_1850 or CP001726_1_1982 or CP001726_1_1983 or CP001726_1_2874 or CP001726_1_2883 or CP001726_1_3093 | -
(3R)-3-Hydroxypalmitoyl-[acyl-carrier-protein]:NADP+ oxidoreductase | NADP + R-3-hydroxypalmitoyl-acyl-carrierprotein- <=> H+ + NADPH + 3-oxohexadecanoyl-acp | cytosol | 2.3.1.85, 2.3.1.86 | CP001726_1_1790 or CP001726_1_1815 or CP001726_1_1828 or CP001726_1_1850 or CP001726_1_1983 or CP001726_1_2874 or CP001726_1_3093 | -
dodecanoyl-[acyl-carrier-protein]:malonyl-[acyl-carrier-protein] C-acyltransferase (decarboxylating) | H+ + Dodecanoyl-ACP + Malonyl-acyl-carrierprotein- => CO2 + 3-oxotetradecanoyl-acp + ACP | cytosol | 2.3.1.85, 2.3.1.86 | CP001726_1_1790 or CP001726_1_1815 or CP001726_1_1828 or CP001726_1_1850 or CP001726_1_1982 or CP001726_1_1983 or CP001726_1_2874 or CP001726_1_2883 or CP001726_1_3093 | -
(3R)-3-Hydroxytetradecanoyl-[acyl-carrier-protein]:NADP+ oxidoreductase | NADP + HMA <=> H+ + NADPH + 3-oxotetradecanoyl-acp | cytosol | 2.3.1.85, 2.3.1.86 | CP001726_1_1790 or CP001726_1_1815 or CP001726_1_1828 or CP001726_1_1850 or CP001726_1_1983 or CP001726_1_2874 or CP001726_1_3093 | -
hexanoyl-[acyl-carrier protein]:malonyl-[acyl-carrier-protein] C-acyltransferase (decarboxylating) | H+ + Hexanoyl-ACP + Malonyl-acyl-carrierprotein- => CO2 + 3-oxooctanoyl-acp + ACP | cytosol | 2.3.1.85, 2.3.1.86 | CP001726_1_1790 or CP001726_1_1815 or CP001726_1_1828 or CP001726_1_1850 or CP001726_1_1982 or CP001726_1_1983 or CP001726_1_2874 or CP001726_1_2883 or CP001726_1_3093 | -
(3R)-3-Hydroxyoctanoyl-[acyl-carrier-protein]:NADP+ oxidoreductase | NADP + (R)-3-Hydroxyoctanoyl-[acyl-carrier protein] <=> H+ + NADPH + 3-oxooctanoyl-acp | cytosol | 2.3.1.85, 2.3.1.86 | CP001726_1_1790 or CP001726_1_1815 or CP001726_1_1828 or CP001726_1_1850 or CP001726_1_1983 or CP001726_1_2874 or CP001726_1_3093 | -
Dodecanoyl-[acyl-carrier protein]:malonyl-CoA C-acyltransferase(decarboxylating, oxoacyl- and enoyl-reducing) | H+ + NADH + (2E)-Dodecenoyl-[acp] => NAD + Dodecanoyl-ACP | cytosol | 2.3.1.85, 2.3.1.86 | CP001726_1_1790 or CP001726_1_1815 or CP001726_1_1828 or CP001726_1_1850 or CP001726_1_1985 or CP001726_1_2874 or CP001726_1_3093 | -
Dodecanoyl-[acyl-carrier-protein] hydrolase | H2O + Dodecanoyl-ACP => H+ + ACP + ddca | cytosol | 3.1.2.21 | CP001726_1_1541 or CP001726_1_1550 or CP001726_1_2300 or CP001726_1_569 | -
(3R)-3-Hydroxybutanoyl-[acyl-carrier-protein] hydro-lyase | D-3-Hydroxyhexanoyl-[acp] <=> H2O + (2E)-Hexenoyl-[acp] | cytosol | 2.3.1.85, 2.3.1.86 | CP001726_1_1790 or CP001726_1_1815 or CP001726_1_1828 or CP001726_1_1850 or CP001726_1_1983 or CP001726_1_2874 or CP001726_1_3093 | -
Hexanoyl-[acyl-carrier protein]:malonyl-CoA C-acyltransferase(decarboxylating, oxoacyl- and enoyl-reducing) | H+ + NADH + (2E)-Hexenoyl-[acp] => NAD + Hexanoyl-ACP | cytosol | 2.3.1.85, 2.3.1.86 | CP001726_1_1790 or CP001726_1_1815 or CP001726_1_1828 or CP001726_1_1850 or CP001726_1_1985 or CP001726_1_2874 or CP001726_1_3093 | -
Hexanoyl-[acyl-carrier protein]:oxoacyl- and enoyl-reducing and thioester-hydrolysing) | H+ + NADPH + (2E)-Hexenoyl-[acp] => NADP + Hexanoyl-ACP | cytosol | 2.3.1.85, 2.3.1.86 | CP001726_1_1790 or CP001726_1_1815 or CP001726_1_1828 or CP001726_1_1850 or CP001726_1_1985 or CP001726_1_2874 or CP001726_1_3093 | -
(3R)-3-Hydroxypalmitoyl-[acyl-carrier-protein] hydro-lyase | R-3-hydroxypalmitoyl-acyl-carrierprotein- <=> H2O + (2E)-Hexadecenoyl-[acp] | cytosol | 2.3.1.85, 2.3.1.86 | CP001726_1_1790 or CP001726_1_1815 or CP001726_1_1828 or CP001726_1_1850 or CP001726_1_1983 or CP001726_1_2874 or CP001726_1_3093 | -
Hexadecanoyl-[acyl-carrier protein]:malonyl-CoA C-acyltransferase(decarboxylating, oxoacyl- and enoyl-reducing) | H+ + NADH + (2E)-Hexadecenoyl-[acp] => NAD + hexadecanoyl-acp | cytosol | 2.3.1.85, 2.3.1.86 | CP001726_1_1790 or CP001726_1_1815 or CP001726_1_1828 or CP001726_1_1850 or CP001726_1_1985 or CP001726_1_2874 or CP001726_1_3093 | -
Hexadecanoyl-[acyl-carrier protein:malonyl-CoA C-acyltransferase(decarboxylating, oxoacyl- and enoyl-reducing and thioester-hydrolysing) | H+ + NADPH + (2E)-Hexadecenoyl-[acp] => NADP + hexadecanoyl-acp | cytosol | 2.3.1.85, 2.3.1.86 | CP001726_1_1790 or CP001726_1_1815 or CP001726_1_1828 or CP001726_1_1850 or CP001726_1_1985 or CP001726_1_2874 or CP001726_1_3093 | -
(3R)-3-Hydroxybutanoyl-[acyl-carrier-protein] hydro-lyase | (R)-3-Hydroxyoctanoyl-[acyl-carrier protein] => H2O + (2E)-Octenoyl-[acp] | cytosol | 2.3.1.85, 2.3.1.86 | CP001726_1_1790 or CP001726_1_1815 or CP001726_1_1828 or CP001726_1_1850 or CP001726_1_1983 or CP001726_1_2874 or CP001726_1_3093 | -
Octanoyl-[acyl-carrier protein]:malonyl-CoA C-acyltransferase(decarboxylating, oxoacyl- and enoyl-reducing) | H+ + NADH + (2E)-Octenoyl-[acp] => NAD + Octanoyl-ACP | cytosol | 2.3.1.85, 2.3.1.86 | CP001726_1_1790 or CP001726_1_1815 or CP001726_1_1828 or CP001726_1_1850 or CP001726_1_1985 or CP001726_1_2874 or CP001726_1_3093 | -
fatty-acyl-ACP hydrolase | H2O + Octanoyl-ACP => H+ + ACP + octanoate | cytosol | 3.1.2.14 | - | -
Octanoyl-[acyl-carrier protein]:malonyl-CoA C-acyltransferase(decarboxylating, oxoacyl- and enoyl-reducing and thioester-hydrolysing) | H+ + NADPH + (2E)-Octenoyl-[acp] => NADP + Octanoyl-ACP | cytosol | 2.3.1.85, 2.3.1.86 | CP001726_1_1790 or CP001726_1_1815 or CP001726_1_1828 or CP001726_1_1850 or CP001726_1_1985 or CP001726_1_2874 or CP001726_1_3093 | -
(3R)-3-Hydroxypalmitoyl-[acyl-carrier-protein] hydro-lyase | HMA <=> H2O + (2E)-Tetradecenoyl-[acp] | cytosol | 2.3.1.85, 2.3.1.86 | CP001726_1_1790 or CP001726_1_1815 or CP001726_1_1828 or CP001726_1_1850 or CP001726_1_1983 or CP001726_1_2874 or CP001726_1_3093 | -
Tetradecanoyl-[acyl-carrier protein]:malonyl-CoA C-acyltransferase(decarboxylating, oxoacyl- and enoyl-reducing) | H+ + NADH + (2E)-Tetradecenoyl-[acp] => NAD + Myristoyl-ACP | cytosol | 2.3.1.85, 2.3.1.86 | CP001726_1_1790 or CP001726_1_1815 or CP001726_1_1828 or CP001726_1_1850 or CP001726_1_1985 or CP001726_1_2874 or CP001726_1_3093 | -
fatty-acyl-ACP hydrolase | H2O + Myristoyl-ACP => H+ + ACP + Myristic acid | cytosol | 3.1.2.14 | - | -
Tetradecanoyl-[acyl-carrier protein]:malonyl-CoA C-acyltransferase(decarboxylating, oxoacyl- and enoyl-reducing and thioester-hydrolysing) | H+ + NADPH + (2E)-Tetradecenoyl-[acp] => NADP + Myristoyl-ACP | cytosol | 2.3.1.85, 2.3.1.86 | CP001726_1_1790 or CP001726_1_1815 or CP001726_1_1828 or CP001726_1_1850 or CP001726_1_1985 or CP001726_1_2874 or CP001726_1_3093 | -
Dodecanoyl-[acyl-carrier protein]: malonyl-CoA C-acyltransferase(decarboxylating, oxoacyl- and enoyl-reducing and thioester-hydrolysing) | H+ + NADPH + (2E)-Dodecenoyl-[acp] => NADP + Dodecanoyl-ACP | cytosol | 2.3.1.85, 2.3.1.86 | CP001726_1_1790 or CP001726_1_1815 or CP001726_1_1828 or CP001726_1_1850 or CP001726_1_1985 or CP001726_1_2874 or CP001726_1_3093 | -
fatty-acyl-ACP hydrolase | H2O + Octadecanoyl-ACP => H+ + ACP + ocdca | cytosol | 3.1.2.14 | - | -
RXN-9548 | H2O + Stearoyl-[acyl-carrier protein] => H+ + ACP + ocdca | cytosol | 3.1.2.14 | - | -

Subsystem: palmitate biosynthesis I (type I fatty acid synthase)